Nicotinate and nicotinamide metabolism in Saccharomyces cerevisiae S288C
Subsystem of wMC1 (hongzhonglu/digital_cell_course), a genome-scale metabolic model of Saccharomyces cerevisiae S288C. It holds 30 reactions and 24 genes.
The model file names no subsystems; reactions are grouped by the subsystem or pathway that their identifiers have in BiGG, VMH, KEGG or MetaCyc, so a group may be only a fragment of its pathway.

reaction | equation | compartment | EC | gene rule | PMID
5'-nucleotidase (CMP) (arm) | CMP + H2O -> pmet_r_0076 | cytoplasm | - | PHM8 [YER037W] or SDT1 [YGL224C] | -
5'-nucleotidase (IMP) (No1) | H2O + IMP + 7.39098e-07 prot_Q99312 -> inosine + phosphate | cytoplasm | - | ISN1 [YOR155C] | -
inosine phosphorylase (No1) | inosine + phosphate + 2.33427e-06 prot_Q05788 -> alpha-D-ribose 1-phosphate(2-) + hypoxanthine | cytoplasm | - | PNP1 [YLR209C] | -
guanosine phosphorylase (reversible) (No1) | alpha-D-ribose 1-phosphate(2-) + guanine + 1.75809e-06 prot_Q05788 -> guanosine + phosphate | cytoplasm | - | PNP1 [YLR209C] | -
guanosine phosphorylase (No1) | guanosine + phosphate + 4.7081e-06 prot_Q05788 -> alpha-D-ribose 1-phosphate(2-) + guanine | cytoplasm | - | PNP1 [YLR209C] | -
inosine phosphorylase (reversible) (No1) | alpha-D-ribose 1-phosphate(2-) + hypoxanthine + 2.18723e-06 prot_Q05788 -> inosine + phosphate | cytoplasm | - | PNP1 [YLR209C] | -
5'-nucleotidase (UMP) (arm) | H2O + UMP -> pmet_r_0078 | cytoplasm | - | PHM8 [YER037W] or SDT1 [YGL224C] | -
NAD diphosphatase (No1) | H2O [peroxisome] + NAD [peroxisome] + 0.111111 prot_P53164 [cytoplasm] -> AMP [peroxisome] + 2 H+ [peroxisome] + NMN [peroxisome] | several | - | NPY1 [YGL067W] | -
NAD kinase (arm) | ATP + NAD -> pmet_r_0765 | cytoplasm | - | YEF1 [YEL041W] or UTR1 [YJR049C] | -
NAD kinase (arm) | ATP + NAD -> pmet_r_0766 | mitochondrion | - | YEF1 [YEL041W] or UTR1 [YJR049C] or POS5 [YPL188W] | -
NAD nucleosidase nuclear (arm) | H2O + NAD -> pmet_r_0767 | nucleus | - | SIR2 [YDL042C] or HST4 [YDR191W] or HST1 [YOL068C] or HST3 [YOR025W] or HST2 [YPL015C] | -
NAD synthase (No1) | ATP + deamido-NAD(+) + H2O + L-glutamine + 4.34028e-05 prot_P38795 -> AMP + diphosphate + H+ + L-glutamate + NAD | cytoplasm | - | QNS1 [YHR074W] | -
NADH kinase (arm) | ATP + NADH -> pmet_r_0771 | cytoplasm | - | YEF1 [YEL041W] or UTR1 [YJR049C] | -
NADH kinase mitochondrial (arm) | ATP + NADH -> pmet_r_0772 | mitochondrion | - | YEF1 [YEL041W] or UTR1 [YJR049C] or POS5 [YPL188W] | -
NAPRtase (No1) | H+ [mitochondrion] + nicotinate [mitochondrion] + PRPP [mitochondrion] + 0.00111111 prot_P39683 [cytoplasm] -> diphosphate [mitochondrion] + nicotinic acid D-ribonucleotide [mitochondrion] | several | - | NPT1 [YOR209C] | -
nicotinamide-nucleotide adenylyltransferase (arm) | ATP + H+ + NMN -> pmet_r_0784 | nucleus | - | NMA2 [YGR010W] or NMA1 [YLR328W] | -
nicotinate-nucleotide diphosphorylase (carboxylating) (No1) | 2 H+ + PRPP + quinolinate + 4.62963e-05 prot_P43619 -> CO2 + diphosphate + nicotinic acid D-ribonucleotide | cytoplasm | - | BNA6 [YFR047C] | -
nicotinate-nucleotide adenylyltransferase (arm) | ATP + H+ + nicotinic acid D-ribonucleotide -> pmet_r_0785 | cytoplasm | - | NMA2 [YGR010W] or NMA1 [YLR328W] | -
nicotinate-nucleotide diphosphorylase (carboxylating) (No1) | 2 H+ [mitochondrion] + PRPP [mitochondrion] + quinolinate [mitochondrion] + 4.62963e-05 prot_P43619 [cytoplasm] -> CO2 [mitochondrion] + diphosphate [mitochondrion] + nicotinic acid D-ribonucleotide [mitochondrion] | several | - | BNA6 [YFR047C] | -
purine-nucleoside phosphorylase (No1) | nicotinamide ribose + phosphate + 4.96032e-06 prot_Q07938 + 4.96032e-06 prot_Q04179 + 4.96032e-06 prot_Q05788 -> alpha-D-ribose 1-phosphate(2-) + H+ + nicotinamide | cytoplasm | - | URH1 [YDR400W] and MEU1 [YLR017W] and PNP1 [YLR209C] | -
nicotinamidase (No1) | H2O + nicotinamide + 7.30994e-05 prot_P53184 -> ammonium + nicotinate | cytoplasm | - | PNC1 [YGL037C] | -
NAPRtase (No1) | H+ + nicotinate + PRPP + 0.00111111 prot_P39683 -> diphosphate + nicotinic acid D-ribonucleotide | cytoplasm | - | NPT1 [YOR209C] | -
ribosylnicotinamide kinase (No1) | ATP + nicotinamide ribose + 0.000163399 prot_P53915 -> ADP + H+ + NMN | cytoplasm | - | NRK1 [YNL129W] | -
nicotinamide-nucleotide adenylyltransferase (arm) | ATP + H+ + NMN -> pmet_r_0783 | cytoplasm | - | POF1 [YCL047C] or NMA1 [YLR328W] | -
succinate-semialdehyde dehydrogenase (NADP) (No1) | H2O + NADP(+) + succinic semialdehyde + 1.22911e-05 prot_P38067 -> 2 H+ + NADPH + succinate | cytoplasm | - | UGA2 [YBR006W] | -
uridine hydrolase (No1) | H2O + uridine + 1.38889e-05 prot_Q04179 -> D-ribose + uracil | cytoplasm | - | URH1 [YDR400W] | -
NAD synthase (No1) | ATP [nucleus] + deamido-NAD(+) [nucleus] + H2O [nucleus] + L-glutamine [nucleus] + 4.34028e-05 prot_P38795 [cytoplasm] -> AMP [nucleus] + diphosphate [nucleus] + H+ [nucleus] + L-glutamate [nucleus] + NAD [nucleus] | several | - | QNS1 [YHR074W] | -
NAD synthase (reversible) (No1) | AMP [nucleus] + diphosphate [nucleus] + H+ [nucleus] + L-glutamate [nucleus] + NAD [nucleus] + 4.34028e-05 prot_P38795 [cytoplasm] -> ATP [nucleus] + deamido-NAD(+) [nucleus] + H2O [nucleus] + L-glutamine [nucleus] | several | - | QNS1 [YHR074W] | -
guanosine phosphorylase (No1) | guanosine [mitochondrion] + phosphate [mitochondrion] + 4.7081e-06 prot_Q05788 [cytoplasm] -> alpha-D-ribose 1-phosphate(2-) [mitochondrion] + guanine [mitochondrion] | several | - | PNP1 [YLR209C] | -
guanosine phosphorylase (reversible) (No1) | alpha-D-ribose 1-phosphate(2-) [mitochondrion] + guanine [mitochondrion] + 1.75809e-06 prot_Q05788 [cytoplasm] -> guanosine [mitochondrion] + phosphate [mitochondrion] | several | - | PNP1 [YLR209C] | -

Genes: PHM8, SDT1, ISN1, NPY1, YEF1, UTR1, POS5, SIR2, HST4, HST1, HST3, HST2, QNS1, NPT1, PNC1, POF1, NMA1, NMA2, BNA6, URH1, MEU1, PNP1, NRK1, UGA2